Bifidobacterium shunt in Prevotella sp.
Subsystem of Prevotella_sp._TF2-5_[PrespTF25_FD]-draft (thh32/MiMiC2), a genome-scale metabolic model of Prevotella sp.. It holds 12 reactions and 5 genes.

1. ATP:acetate phosphotransferase (rxn00225_c0), EC 2.7.2.15, 2.7.2.1
   ATP + Acetate <=> ADP + Acetylphosphate  (cytosol)
   Genes: scaffold00001_428146_426956

2. 2-Phospho-D-glycerate 2,3-phosphomutase (rxn01106_c0), EC 5.4.2.12
   2-Phospho-D-glycerate <=> 3-Phosphoglycerate  (cytosol)
   Genes: scaffold00009_119500_118370

3. D-Glyceraldehyde-3-phosphate:NAD+ oxidoreductase(phosphorylating) (rxn00781_c0), EC 1.2.1.12
   Phosphate + NAD + Glyceraldehyde3-phosphate <=> H+ + NADH + 1,3-Bisphospho-D-glycerate  (cytosol)
   Genes: scaffold00002_22073_23095

4. D-Fructose 6-phosphate:D-glyceraldehyde-3-phosphate glycolaldehyde transferase (rxn00785_c0), EC 2.2.1.1
   D-fructose-6-phosphate + Glyceraldehyde3-phosphate <=> D-Xylulose5-phosphate + D-Erythrose4-phosphate  (cytosol)
   Genes: scaffold00006_5303_6205 or scaffold00013_50752_51672

5. Sedoheptulose-7-phosphate:D-glyceraldehyde-3-phosphate glycolaldehyde transferase (rxn01200_c0), EC 2.2.1.1
   Glyceraldehyde3-phosphate + Sedoheptulose7-phosphate <=> ribose-5-phosphate + D-Xylulose5-phosphate  (cytosol)
   Genes: scaffold00006_5303_6205 or scaffold00013_50752_51672

6. sedoheptulose-7-phosphate:D-glyceraldehyde-3-phosphate glycolaldehydetransferase (rxn04443_c0), EC 2.2.1.1
   ribose-5-phosphate + Aminofructose 6-phosphate <=> Sedoheptulose7-phosphate + Iminoerythrose 4-phosphate  (cytosol)
   Genes: scaffold00006_5303_6205 or scaffold00013_50752_51672

7. D-Sedoheptulose-7-phosphate:thiamin diphosphate glycolaldehydetransferase (rxn04678_c0), EC 2.2.1.1
   Sedoheptulose7-phosphate + TPP <=> ribose-5-phosphate + 2-(1,2-Dihydroxyethyl)-TPP  (cytosol)
   Genes: scaffold00006_5303_6205 or scaffold00013_50752_51672

8. D-xylulose-5-phosphate:thiamin diphosphate glycolaldehydetransferase (rxn04676_c0), EC 2.2.1.1
   D-Xylulose5-phosphate + TPP <=> Glyceraldehyde3-phosphate + 2-(1,2-Dihydroxyethyl)-TPP  (cytosol)
   Genes: scaffold00006_5303_6205 or scaffold00013_50752_51672

9. Sedoheptulose-7-phosphate:D-glyceraldehyde-3-phosphate glycolaldehyde transferase (rxn15228_c0), EC 2.2.1.1
   Glyceraldehyde3-phosphate + Sedoheptulose7-phosphate <=> D-Xylulose5-phosphate + alpha-D-Ribose 5-phosphate  (cytosol)
   Genes: scaffold00006_5303_6205 or scaffold00013_50752_51672

10. beta-D-Fructose 6-phosphate:D-glyceraldehyde-3-phosphate glycolaldehyde transferase (rxn15271_c0), EC 2.2.1.1
   Glyceraldehyde3-phosphate + 6-O-phosphonato-beta-D-fructofuranose <=> D-Xylulose5-phosphate + D-Erythrose4-phosphate  (cytosol)
   Genes: scaffold00006_5303_6205 or scaffold00013_50752_51672

11. sedoheptulose-7-phosphate:D-glyceraldehyde-3-phosphate glycolaldehydetransferase (rxn15630_c0), EC 2.2.1.1
   Aminofructose 6-phosphate + alpha-D-Ribose 5-phosphate <=> Sedoheptulose7-phosphate + Iminoerythrose 4-phosphate  (cytosol)
   Genes: scaffold00006_5303_6205 or scaffold00013_50752_51672

12. D-Sedoheptulose-7-phosphate:thiamin diphosphate glycolaldehydetransferase (rxn15640_c0), EC 2.2.1.1
   Sedoheptulose7-phosphate + TPP <=> 2-(1,2-Dihydroxyethyl)-TPP + alpha-D-Ribose 5-phosphate  (cytosol)
   Genes: scaffold00006_5303_6205 or scaffold00013_50752_51672

Genes: scaffold00001_428146_426956, scaffold00002_22073_23095, scaffold00006_5303_6205, scaffold00013_50752_51672, scaffold00009_119500_118370